guanosine deoxyribonucleotides de novo biosynthesis II in an organism or community that the file does not name
Subsystem of SGB_006 (petemeng/metagenomics-best-practices), a genome-scale metabolic model of an organism or community that the file does not name. It holds 21 reactions and 5 genes.

1. ATP:2'-deoxy-5-hydroxymethylcytidine-5'-diphosphate phosphotransferase, EC 2.7.4.6
   ATP + 2'-Deoxy-5-hydroxymethylcytidine-5'-diphosphate ⇌ ADP + 2'-Deoxy-5-hydroxymethylcytidine-5'-triphosphate  (cytosol)
   Genes: SGB_006__k141_16279_6 or SGB_006__k141_38173_3
   KEGG R00139; MetaNetX MNXR106405

2. ATP:UDP phosphotransferase, EC 2.7.4.6
   ATP + UDP ⇌ ADP + UTP  (cytosol)
   Genes: SGB_006__k141_16279_6 or SGB_006__k141_38173_3
   KEGG R00156; MetaNetX MNXR101935

3. Anaerobic Uridine desoxribonucleotide-triphosphate reductase, EC 1.1.98.6
   H+ + UTP + Formate → H2O + CO2 + dUTP  (cytosol)
   Genes: SGB_006__k141_33444_7

4. ATP:dUDP phosphotransferase, EC 2.7.4.6
   ATP + dUDP ⇌ ADP + dUTP  (cytosol)
   Genes: SGB_006__k141_16279_6 or SGB_006__k141_38173_3
   KEGG R02331; MetaNetX MNXR101938

5. ATP:GDP phosphotransferase, EC 2.7.4.6
   ATP + GDP ⇌ ADP + GTP  (cytosol)
   Genes: SGB_006__k141_16279_6 or SGB_006__k141_38173_3
   KEGG R00330; MetaNetX MNXR96119

6. ATP:nucleoside-diphosphate phosphotransferase, EC 2.7.4.6
   ATP + NDP ⇌ ADP + NTP  (cytosol)
   Genes: SGB_006__k141_16279_6 or SGB_006__k141_38173_3
   KEGG R00331; MetaNetX MNXR106478

7. ATP:CDP phosphotransferase, EC 2.7.4.6
   ATP + CDP ⇌ ADP + CTP  (cytosol)
   Genes: SGB_006__k141_16279_6 or SGB_006__k141_38173_3
   KEGG R00570; MetaNetX MNXR101936

8. Anaerobic Cytosine desoxribonucleotide-triphosphate reductase, EC 1.1.98.6
   H+ + Formate + CTP → H2O + CO2 + dCTP  (cytosol)
   Genes: SGB_006__k141_33444_7

9. ATP:dCDP phosphotransferase, EC 2.7.4.6
   ATP + dCDP ⇌ ADP + dCTP  (cytosol)
   Genes: SGB_006__k141_16279_6 or SGB_006__k141_38173_3
   KEGG R02326; MetaNetX MNXR101939

10. ATP:IDP phosphotransferase, EC 2.7.4.6
   ATP + IDP ⇌ ADP + ITP  (cytosol)
   Genes: SGB_006__k141_16279_6 or SGB_006__k141_38173_3
   KEGG R00722; MetaNetX MNXR101941

11. ATP:dTDP phosphotransferase, EC 2.7.4.6
   ATP + dTDP ⇌ ADP + TTP  (cytosol)
   Genes: SGB_006__k141_16279_6 or SGB_006__k141_38173_3
   KEGG R02093; MetaNetX MNXR101937

12. ATP:dIDP phosphotransferase, EC 2.7.4.6
   ATP + dIDP ⇌ ADP + dITP  (cytosol)
   Genes: SGB_006__k141_16279_6 or SGB_006__k141_38173_3
   KEGG R03530; MetaNetX MNXR101934

13. Anaerobic Adenosine desoxribonucleotide-triphosphate reductase, EC 1.1.98.6
   H+ + ATP + Formate → H2O + CO2 + dATP  (cytosol)
   Genes: SGB_006__k141_33444_7

14. ATP:dADP phosphotransferase, EC 2.7.4.6
   ATP + dADP ⇌ ADP + dATP  (cytosol)
   Genes: SGB_006__k141_16279_6 or SGB_006__k141_38173_3
   KEGG R01137; MetaNetX MNXR101940

15. Anaerobic Guanine desoxribonucleotide-triphosphate reductase, EC 1.1.98.6
   H+ + Formate + GTP → H2O + CO2 + dGTP  (cytosol)
   Genes: SGB_006__k141_33444_7

16. ATP:dGDP phosphotransferase, EC 2.7.4.6
   ATP + dGDP ⇌ ADP + dGTP  (cytosol)
   Genes: SGB_006__k141_16279_6 or SGB_006__k141_38173_3
   KEGG R01857; MetaNetX MNXR96118

17. 2'-Deoxyadenosine 5'-diphosphate:oxidized-thioredoxin 2'-oxidoreductase, EC 1.17.4.1
   ADP + trdrd → H2O + dADP + trdox  (cytosol)
   Genes: SGB_006__k141_35110_3 and SGB_006__k141_35110_4
   KEGG R02017; MetaNetX MNXR104060

18. 2'-Deoxyribonucleoside diphosphate:oxidized-thioredoxin 2'-oxidoreductase, EC 1.17.4.1
   H2O + trdox + 2'-Deoxyribonucleoside diphosphate ⇌ trdrd + Ribonucleoside diphosphate  (cytosol)
   Genes: SGB_006__k141_35110_3 and SGB_006__k141_35110_4
   KEGG R04294; MetaNetX MNXR108790

19. 2'-Deoxyguanosine 5'-diphosphate:oxidized-thioredoxin 2'-oxidoreductase, EC 1.17.4.1
   GDP + trdrd → H2O + dGDP + trdox  (cytosol)
   Genes: SGB_006__k141_35110_3 and SGB_006__k141_35110_4
   KEGG R02019; MetaNetX MNXR104062

20. 2'-Deoxyuridine 5'-diphosphate:oxidized-thioredoxin 2'-oxidoreductase, EC 1.17.4.1
   UDP + trdrd → H2O + dUDP + trdox  (cytosol)
   Genes: SGB_006__k141_35110_3 and SGB_006__k141_35110_4
   KEGG R02018; MetaNetX MNXR104066

21. 2'-Deoxycytidine diphosphate:oxidized-thioredoxin 2'-oxidoreductase, EC 1.17.4.1
   CDP + trdrd → H2O + dCDP + trdox  (cytosol)
   Genes: SGB_006__k141_35110_3 and SGB_006__k141_35110_4
   KEGG R02024; MetaNetX MNXR104064